Cardiolipin Biosynthesis CL(13:0/i-15:0/i-19:0/i-19:0) (SMP0272377)

Organism: Mus musculus
Category: Metabolite Pathway / Metabolic

Summary
Cardiolipin (CL) is an important component of the inner mitochondrial membrane where it constitutes about 20% of the total lipid composition. It is essential for the optimal function of numerous enzymes that are involved in mitochondrial energy metabolism (Wikipedia). Cardiolipin biosynthesis occurs mainly in the mitochondria, but there also exists an alternative synthesis route for CDP-diacylglycerol that takes place in the endoplasmic reticulum. This second route may supplement this pathway. All membrane-localized enzymes are coloured dark green in the image. First, dihydroxyacetone phosphate (or glycerone phosphate) from glycolysis is used by the cytosolic enzyme glycerol-3-phosphate dehydrogenase [NAD(+)] to synthesize sn-glycerol 3-phosphate. Second, the mitochondrial outer membrane enzyme glycerol-3-phosphate acyltransferase esterifies an acyl-group to the sn-1 position of sn-glycerol 3-phosphate to form 1-acyl-sn-glycerol 3-phosphate (lysophosphatidic acid or LPA). Third, the enzyme 1-acyl-sn-glycerol-3-phosphate acyltransferase converts LPA into phosphatidic acid (PA or 1,2-diacyl-sn-glycerol 3-phosphate) by esterifying an acyl-group to the sn-2 position of the glycerol backbone. PA is then transferred to the inner mitochondrial membrane to continue cardiolipin synthesis. Fourth, magnesium-dependent phosphatidate cytidylyltransferase catalyzes the conversion of PA into CDP-diacylglycerol. Fifth, CDP-diacylglycerol--glycerol-3-phosphate 3-phosphatidyltransferase synthesizes phosphatidylglycerophosphate (PGP). Sixth, phosphatidylglycerophosphatase and protein-tyrosine phosphatase dephosphorylates PGP to form phosphatidylglycerol (PG). Last, cardiolipin synthase catalyzes the synthesis of cardiolipin by transferring a phosphatidyl group from a second CDP-diacylglycerol to PG. It requires a divalent metal cation cofactor.

References
PMID 3027100, PMID 3755721, PMID 3015943, PMID 1721057, PMID 16682971, PMID 16141072